Pathway: Biosynthesis of nucleotide sugars - Clavelina lepadiformis (light-bulb sea squirt)
KEGG pathway clep01250
Organism: Clavelina lepadiformis (light-bulb sea squirt) (Eukaryotes > Animals > other Chordates > Tunicates)
Derived from the reference map by orthology, which does not show that the pathway is active here.
Only part of this genome's gene assignments is listed here.
Class: Pathway map

UDP-GlcNAc biosynthesis, eukaryotes, Fru-6P => UDP-GlcNAc (module M00892, complete in this genome)
Step 1: D-Fructose 6-phosphate => D-Glucosamine 6-phosphate. L-Glutamine + D-Fructose 6-phosphate <=> L-Glutamate + D-Glucosamine 6-phosphate (R00768, EC 2.6.1.16). Catalysed by glutamine---fructose-6-phosphate transaminase (isomerizing): 143464463.
Step 2: D-Glucosamine 6-phosphate => N-Acetyl-D-glucosamine 6-phosphate. Acetyl-CoA + D-Glucosamine 6-phosphate <=> CoA + N-Acetyl-D-glucosamine 6-phosphate (R02058, EC 2.3.1.4). Catalysed by glucosamine-phosphate N-acetyltransferase: 143462895.
Step 3: N-Acetyl-D-glucosamine 6-phosphate <=> N-Acetyl-alpha-D-glucosamine 1-phosphate (R08193, EC 5.4.2.3). Catalysed by phosphoacetylglucosamine mutase: 143470110.
Step 4: N-Acetyl-alpha-D-glucosamine 1-phosphate => UDP-N-acetyl-alpha-D-glucosamine. UTP + N-Acetyl-alpha-D-glucosamine 1-phosphate <=> Diphosphate + UDP-N-acetyl-alpha-D-glucosamine (R00416, EC 2.7.7.23). Catalysed by UDP-N-acetylglucosamine/UDP-N-acetylgalactosamine diphosphorylase: 143468268.

UDP-Xyl/L-Ara biosynthesis, UDP-Glc => UDP-Xyl => UDP-L-Ala (module M00997, partly present)
Step 1: UDP-glucose => UDP-glucuronate. UDP-glucose + H2O + 2 NAD+ <=> UDP-glucuronate + 2 NADH + 2 H+ (R00286, EC 1.1.1.22). Catalysed by UDPglucose 6-dehydrogenase: 143460035.
Step 2: UDP-glucuronate => UDP-D-xylose. UDP-glucuronate <=> UDP-D-xylose + CO2 (R01384, EC 4.1.1.35). Catalysed by UDP-glucuronate decarboxylase: 143444242.
Step 3: UDP-D-xylose <=> UDP-L-arabinose. Reaction R01473.

UDP-GlcA biosynthesis, myo-inositol => GlcA => UDP-GlcA (module M00994, partly present)
Step 1: myo-Inositol => D-Glucuronate. myo-Inositol + Oxygen <=> D-Glucuronate + H2O (R01184, EC 1.13.99.1). Catalysed by inositol oxygenase: 143445840.
Step 2: D-Glucuronate => D-Glucuronate 1-phosphate. ATP + D-Glucuronate <=> ADP + D-Glucuronate 1-phosphate (R01476, EC 2.7.1.43). Catalysed by glucuronokinase: 143468200.
Step 3: D-Glucuronate 1-phosphate => UDP-glucuronate. Reaction R01381.

Further reactions
- N-Acetylneuraminate <=> CMP-N-acetylneuraminate. CTP + N-Acetylneuraminate <=> Diphosphate + CMP-N-acetylneuraminate (R01117, EC 2.7.7.43). Catalysed by N-acylneuraminate/3-deoxy-D-glycero-D-galacto-nononate cytidylyltransferase: 143461330.
- D-Mannose 6-phosphate <=> D-Mannose 1-phosphate (R01818, EC 5.4.2.8). Catalysed by phosphomannomutase: 143451872.
- N-Acetyl-alpha-D-galactosamine 1-phosphate => UDP-N-acetyl-D-galactosamine. UTP + N-Acetyl-alpha-D-galactosamine 1-phosphate <=> Diphosphate + UDP-N-acetyl-D-galactosamine (R10183, EC 2.7.7.83). Catalysed by UDP-N-acetylglucosamine/UDP-N-acetylgalactosamine diphosphorylase: 143468268.
- alpha-D-Glucose 6-phosphate => D-Glucose 1-phosphate. D-Glucose 1-phosphate <=> alpha-D-Glucose 6-phosphate (R00959, EC 5.4.2.2). Catalysed by phosphoglucomutase: 143465546; phosphoglucomutase / phosphopentomutase: 143447512.
- 3-Deoxy-D-glycero-D-galacto-non-2-ulopyranosonate => CMP-3-deoxy-D-glycero-D-galacto-non-2-ulopyranosonate. CTP + 3-Deoxy-D-glycero-D-galacto-non-2-ulopyranosonate <=> Diphosphate + CMP-3-deoxy-D-glycero-D-galacto-non-2-ulopyranosonate (R11441, EC 2.7.7.92). Catalysed by N-acylneuraminate/3-deoxy-D-glycero-D-galacto-nononate cytidylyltransferase: 143461330.
- N-Acetyl-D-glucosamine => N-Acetyl-D-glucosamine 6-phosphate. ATP + N-Acetyl-D-glucosamine <=> ADP + N-Acetyl-D-glucosamine 6-phosphate (R01201, EC 2.7.1.59). Catalysed by N-acetylglucosamine kinase: 143460466.
- alpha-D-Galactose => alpha-D-Galactose 1-phosphate. ATP + alpha-D-Galactose <=> ADP + alpha-D-Galactose 1-phosphate (R01092, EC 2.7.1.6). Catalysed by galactokinase: 143451378.
- alpha-D-Glucose 6-phosphate <=> D-Fructose 6-phosphate (R13199, EC 5.3.1.9). Catalysed by glucose-6-phosphate isomerase: 143468196.
- N-Acetyl-D-galactosamine => N-Acetyl-alpha-D-galactosamine 1-phosphate. N-Acetyl-D-galactosamine + ATP <=> N-Acetyl-alpha-D-galactosamine 1-phosphate + ADP (R08967, EC 2.7.1.157). Catalysed by N-acetylgalactosamine kinase: 143445733.

Modules complete in this genome
- UDP-Glc biosynthesis, Glc => UDP-Glc (M00549)
- UDP-Gal biosynthesis, Gal => UDP-Gal (M00554)
- UDP-GlcNAc biosynthesis, eukaryotes, Fru-6P => UDP-GlcNAc (M00892)
- UDP-GlcNAc biosynthesis, GlcNAc => UDP-GlcNAc (M01003)
- GDP-Man biosynthesis, Man => GDP-Man (M01015)
- GDP-Man biosynthesis, Fru-6P => GDP-Man (M01000)
